pyrimidine deoxyribonucleotides biosynthesis from CTP in an organism or community that the file does not name
Subsystem of BPE_RA10 (Devlin-Moyer/macaw), a genome-scale metabolic model of an organism or community that the file does not name. It holds 4 reactions and 3 genes.

reaction | equation | compartment | EC | gene rule | PMID
DTMPKI-RXN: thymidylate kinase;dTMP kinase | ATP + dTMP → ADP + dTDP | system | 2.7.4.12, 2.7.4.13, 2.7.4.9 | BP1847 | -
DTDPKIN-RXN: dTDP kinase | ATP + dTDP → ADP + dTTP | system | 2.7.4.6 | BP2202 | -
CDPREDUCT-RXN: CDP reductase | CDP + Red-Thioredoxin → dCDP + Ox-Thioredoxin + H2O | system | 1.17.4.1 | BP2983 | -
DCDPKIN-RXN: dCDP kinase | ATP + dCDP → ADP + dCTP | system | 2.7.4.6 | BP2202 | -